One subsystem of AGORA 1.03 Achromobacter xylosoxidans A8, a genome-scale metabolic model of Achromobacter xylosoxidans A8: 3 reactions and 5 genes.

- 4-hydroxybenzoate + H+ <=> CO2 + Phenol in the cytosol. 4 hydroxybenzoate carboxy lyase phenol forming, encoded by g.3268.peg.5643 or g.3268.peg.2171.
- 4-nitrophenyl phosphate(2-) + H2O => H+ + phosphate + 4-Hydroxynitrobenzene, p-Nitrophenol in the cytosol. 4-Nitrophenyl phosphate phosphohydrolase, encoded by g.3268.peg.1906.
- Benzamide + H2O => benzoate + Ammonium in the cytosol. Acylamide aminohydrolase, encoded by g.3268.peg.2060 or g.3268.peg.1172.

Genes: g.3268.peg.5643, g.3268.peg.2171, g.3268.peg.1906, g.3268.peg.2060, g.3268.peg.1172

Subsystem: Aminobenzoate degradation